One subsystem of filtered-Reactions.tbl (DriesClose/Validation-PaRMMoSaHN), a genome-scale metabolic model of an organism or community that the file does not name: 7 reactions and 1 gene.

1. L-Aspartate:2-oxoglutarate aminotransferase, EC 2.6.1.1
   2-Oxoglutarate + L-Aspartate <-> L-Glutamate + Oxaloacetate  (cytosol)
   Genes: KMAKEL_08250

2. L-Phenylalanine:2-oxoglutarate aminotransferase, EC 2.6.1.1, 2.6.1.57, 2.6.1.27
   2-Oxoglutarate + L-Phenylalanine <-> L-Glutamate + Phenylpyruvate  (cytosol)
   Genes: KMAKEL_08250

3. L-Tyrosine:2-oxoglutarate aminotransferase, EC 2.6.1.1
   2-Oxoglutarate + L-Tyrosine <-> L-Glutamate + p-hydroxyphenylpyruvate  (cytosol)
   Genes: KMAKEL_08250

4. L-Cysteine:2-oxoglutarate aminotransferase, EC 2.6.1.1
   2-Oxoglutarate + L-Cysteine <-> L-Glutamate + Mercaptopyruvate  (cytosol)
   Genes: KMAKEL_08250

5. L-Cysteate:2-oxoglutarate aminotransferase, EC 2.6.1.1
   2-Oxoglutarate + L-Cysteate <-> L-Glutamate + 3-Sulfopyruvate  (cytosol)
   Genes: KMAKEL_08250

6. 3-Sulfino-L-alanine:2-oxoglutarate aminotransferase, EC 2.6.1.1
   2-Oxoglutarate + 3-Sulfinoalanine <-> L-Glutamate + 3-Sulfinopyruvate  (cytosol)
   Genes: KMAKEL_08250

7. L-erythro-4-Hydroxyglutamate:2-oxoglutarate aminotransferase, EC 2.6.1.1
   2-Oxoglutarate + (2S,4R)-2-amino-4-hydroxypentanedioate <-> L-Glutamate + (2R)-2-hydroxy-4-oxopentanedioate  (cytosol)
   Genes: KMAKEL_08250

Subsystem: L-aspartate degradation II